Cardiolipin Biosynthesis CL(8:0/16:0/24:0/24:0) (SMP0684368)

Organism: Rattus norvegicus
Category: Metabolite Pathway / Metabolic
Propagated by homology from SMP0234494

Description:
Cardiolipin (CL) is an important component of the inner mitochondrial membrane where it constitutes about 20% of the total lipid composition. It is essential for the optimal function of numerous enzymes that are involved in mitochondrial energy metabolism (Wikipedia). Cardiolipin biosynthesis occurs mainly in the mitochondria, but there also exists an alternative synthesis route for CDP-diacylglycerol that takes place in the endoplasmic reticulum. This second route may supplement this pathway. All membrane-localized enzymes are coloured dark green in the image. First, dihydroxyacetone phosphate (or glycerone phosphate) from glycolysis is used by the cytosolic enzyme glycerol-3-phosphate dehydrogenase [NAD(+)] to synthesize sn-glycerol 3-phosphate. Second, the mitochondrial outer membrane enzyme glycerol-3-phosphate acyltransferase esterifies an acyl-group to the sn-1 position of sn-glycerol 3-phosphate to form 1-acyl-sn-glycerol 3-phosphate (lysophosphatidic acid or LPA). Third, the enzyme 1-acyl-sn-glycerol-3-phosphate acyltransferase converts LPA into phosphatidic acid (PA or 1,2-diacyl-sn-glycerol 3-phosphate) by esterifying an acyl-group to the sn-2 position of the glycerol backbone. PA is then transferred to the inner mitochondrial membrane to continue cardiolipin synthesis. Fourth, magnesium-dependent phosphatidate cytidylyltransferase catalyzes the conversion of PA into CDP-diacylglycerol. Fifth, CDP-diacylglycerol--glycerol-3-phosphate 3-phosphatidyltransferase synthesizes phosphatidylglycerophosphate (PGP). Sixth, phosphatidylglycerophosphatase and protein-tyrosine phosphatase dephosphorylates PGP to form phosphatidylglycerol (PG). Last, cardiolipin synthase catalyzes the synthesis of cardiolipin by transferring a phosphatidyl group from a second CDP-diacylglycerol to PG. It requires a divalent metal cation cofactor.

References:
PMID 15057822, PMID 22673903, PMID 15489334, PMID 15632090